Cardiolipin Biosynthesis CL(i-13:0/i-18:0/i-12:0/a-17:0) (SMP0058959, PW059894)

Organism: Homo sapiens
Category: Disease

Summary
Cardiolipin (CL) is an important component of the inner mitochondrial membrane where it constitutes about 20% of the total lipid composition. It is essential for the optimal function of numerous enzymes that are involved in mitochondrial energy metabolism. (Wikipedia) Cardiolipin biosynthesis occurs mainly in the mitochondria, but there also exists an alternative synthesis route for CDP-diacylglycerol that takes place in the endoplasmic reticulum. This second route may supplement this pathway. All membrane-localized enzymes are coloured dark green in the image. First, dihydroxyacetone phosphate (or glycerone phosphate) from glycolysis is used by the cytosolic enzyme glycerol-3-phosphate dehydrogenase [NAD(+)] to synthesize sn-glycerol 3-phosphate. Second, the mitochondrial outer membrane enzyme glycerol-3-phosphate acyltransferase esterifies an acyl-group to the sn-1 position of sn-glycerol 3-phosphate to form 1-acyl-sn-glycerol 3-phosphate (lysophosphatidic acid or LPA). Third, the enzyme 1-acyl-sn-glycerol-3-phosphate acyltransferase converts LPA into phosphatidic acid (PA or 1,2-diacyl-sn-glycerol 3-phosphate) by esterifying an acyl-group to the sn-2 position of the glycerol backbone. PA is then transferred to the inner mitochondrial membrane to continue cardiolipin synthesis. Fourth, magnesium-dependent phosphatidate cytidylyltransferase catalyzes the conversion of PA into CDP-diacylglycerol. Fifth, CDP-diacylglycerol--glycerol-3-phosphate 3-phosphatidyltransferase synthesizes phosphatidylglycerophosphate (PGP). Sixth, phosphatidylglycerophosphatase and protein-tyrosine phosphatase dephosphorylates PGP to form phosphatidylglycerol (PG). Last, cardiolipin synthase catalyzes the synthesis of cardiolipin by transferring a phosphatidyl group from a second CDP-diacylglycerol to PG. It requires a divalent metal cation cofactor. Newly synthesized cardiolipins undergo remodeling, a process carried out by the enzyme tafazzin. A mutated tafazzin gene disrupts this post-synthetic remodeling and causes Barth syndrome (BTHS), an X-linked human disease (PMID: 16973164). BTHS patients seem to lack acyl specificity and consequently, many potential cardiolipin species can exist (PMID: 16226238).

Reactions and transport
1. NADH + Dihydroxyacetone phosphate + Hydrogen Ion => NAD + Glycerol 3-phosphate; catalysed by Glycerol-3-phosphate dehydrogenase [NAD(+)], cytoplasmic (GPD1)
2. Isotridecanoyl-CoA + Glycerol 3-phosphate => Coenzyme A + LPA(i-13:0/0:0); catalysed by Glycerol-3-phosphate acyltransferase 1, mitochondrial (GPAM)
3. LPA(i-13:0/0:0) + Isooctadecanoyl-CoA => Coenzyme A + PA(i-13:0/i-18:0); catalysed by 1-acyl-sn-glycerol-3-phosphate acyltransferase epsilon (AGPAT5)
4. Cytidine triphosphate + PA(i-13:0/i-18:0) => CDP-DG(i-13:0/i-18:0) + Pyrophosphate; catalysed by Phosphatidate cytidylyltransferase 2 (CDS2); EC 2.7.7.41
5. CDP-DG(i-13:0/i-18:0) + Glycerol 3-phosphate => Cytidine monophosphate + PGP(i-13:0/i-18:0); catalysed by CDP-diacylglycerol--glycerol-3-phosphate 3-phosphatidyltransferase, mitochondrial (PGS1); EC 2.7.8.5
6. PGP(i-13:0/i-18:0) + Water => PG(i-13:0/i-18:0) + Phosphate; catalysed by Phosphatidylglycerophosphatase and protein-tyrosine phosphatase 1 (PTPMT1)
7. PG(i-13:0/i-18:0) + CDP-DG(i-12:0/a-17:0) => Cytidine monophosphate + CL(i-13:0/i-18:0/i-12:0/a-17:0); catalysed by Cardiolipin synthase (CRLS1)

Linked pathways
Glycolysis via Dihydroxyacetone phosphate

Proteins
Phosphatidate cytidylyltransferase 2 (CDS2, O95674); Cardiolipin synthase (CRLS1, Q9UJA2); CDP-diacylglycerol--glycerol-3-phosphate 3-phosphatidyltransferase, mitochondrial (PGS1, Q32NB8); Glycerol-3-phosphate acyltransferase 1, mitochondrial (GPAM, Q9HCL2); Glycerol-3-phosphate dehydrogenase [NAD(+)], cytoplasmic (GPD1, P21695); Phosphatidylglycerophosphatase and protein-tyrosine phosphatase 1 (PTPMT1, Q8WUK0); 1-acyl-sn-glycerol-3-phosphate acyltransferase epsilon (AGPAT5, Q9NUQ2)

Metabolites
CDP-DG(i-12:0/a-17:0); CDP-DG(i-13:0/i-18:0); CL(i-13:0/i-18:0/i-12:0/a-17:0); Coenzyme A; Cytidine monophosphate; Cytidine triphosphate; Dihydroxyacetone phosphate; Glycerol 3-phosphate; Hydrogen Ion; Isooctadecanoyl-CoA; Isotridecanoyl-CoA; LPA(i-13:0/0:0); NAD; NADH; PA(i-13:0/i-18:0); PG(i-13:0/i-18:0); PGP(i-13:0/i-18:0); Phosphate; Pyrophosphate; Water

References
PMID 16678169, PMID 21173190, PMID 22409430, PMID 18238778, PMID 16460752, PMID 24549054, PMID 7772607, PMID 14702039, PMID 17974005